# De Novo Triacylglycerol Biosynthesis TG(14:0/18:1(9Z)/18:3(6Z,9Z,12Z)) (SMP0064085, PW065095)

Organism: Mus musculus
Category: Metabolic

## Reactions
1. NADH + Dihydroxyacetone phosphate + Hydrogen Ion => NAD + Glycerol 3-phosphate; catalysed by Glycerol-3-phosphate dehydrogenase [NAD(+)], cytoplasmic (Gpd1)
2. Tetradecanoyl-CoA + Glycerol 3-phosphate => Coenzyme A + LPA(14:0/0:0); catalysed by Glycerol-3-phosphate acyltransferase 1, mitochondrial (Gpam)
3. Transport: LPA(14:0/0:0) [Mitochondrial Outer Membrane] => LPA(14:0/0:0) [Endoplasmic Reticulum Membrane]
4. Oleoyl-CoA + LPA(14:0/0:0) => Coenzyme A + PA(14:0/18:1(9Z)); catalysed by 1-acyl-sn-glycerol-3-phosphate acyltransferase beta (Agpat2)
5. Water + PA(14:0/18:1(9Z)) => DG(14:0/18:1(9Z)/0:0) + Phosphate; catalysed by Phosphatidate phosphatase LPIN1 (Lpin1)
6. DG(14:0/18:1(9Z)/0:0) + gamma-Linolenoyl-CoA => Coenzyme A + TG(14:0/18:1(9Z)/18:3(6Z,9Z,12Z)); catalysed by Diacylglycerol O-acyltransferase 1 (Dgat1)

## Linked pathways
Glycolysis via Dihydroxyacetone phosphate

## Proteins
Diacylglycerol O-acyltransferase 1 (Dgat1, Q9Z2A7); Glycerol-3-phosphate acyltransferase 1, mitochondrial (Gpam, Q61586); Phosphatidate phosphatase LPIN1 (Lpin1, Q91ZP3); 1-acyl-sn-glycerol-3-phosphate acyltransferase beta (Agpat2, Q8K3K7); Glycerol-3-phosphate dehydrogenase [NAD(+)], cytoplasmic (Gpd1, P13707)

## Metabolites
Coenzyme A; DG(14:0/18:1(9Z)/0:0); Dihydroxyacetone phosphate; Glycerol 3-phosphate; Hydrogen Ion; LPA(14:0/0:0); NAD; NADH; Oleoyl-CoA; PA(14:0/18:1(9Z)); Phosphate; TG(14:0/18:1(9Z)/18:3(6Z,9Z,12Z)); Tetradecanoyl-CoA; Water; gamma-Linolenoyl-CoA

## Description
A triglyceride (TG, triacylglycerol, TAG, or triacylglyceride) is an ester derived from glycerol and three fatty acids. Triglycerides are the main constituents of body fat in humans and other animals, as well as vegetable fat. They are also present in the blood to enable the bidirectional transference of adipose fat and blood glucose from the liver, and are a major component of human skin oils (Wikipedia). De novo biosynthesis of triglycerides is also known as the phosphatidic acid pathway, and it is mainly associated with the liver and adipose tissue. All membrane-localized enzymes are coloured dark green in the image. First, dihydroxyacetone phosphate (or glycerone phosphate) from glycolysis is used by the cytosolic enzyme glycerol-3-phosphate dehydrogenase [NAD(+)] to synthesize sn-glycerol 3-phosphate. Second, the mitochondrial outer membrane enzyme glycerol-3-phosphate acyltransferase esterifies an acyl-group to the sn-1 position of sn-glycerol 3-phosphate to form 1-acyl-sn-glycerol 3-phosphate (lysophosphatidic acid or LPA). The next three steps are localized to the endoplasmic reticulum membrane. The enzyme 1-acyl-sn-glycerol-3-phosphate acyltransferase converts LPA into phosphatidic acid (1,2-diacyl-sn-glycerol 3-phosphate) by esterifying an acyl-group to the sn-2 position of the glycerol backbone. Next, magnesium-dependent phosphatidate phosphatase catalyzes the conversion of phosphatidic acid into diacylglycerol. Last, the enzyme diacylglycerol O-acyltransferase synthesizes triacylglycerol from diacylglycerol and a fatty acyl-CoA.